blankName (saracardoso/Metabolic_Models): Lysine metabolism
Organism: Homo sapiens
37 reactions and 46 genes.

reaction | equation | compartment | EC | gene rule | PMID
MAR04239 | 2-oxoadipate + CoA + NAD+ -> CO2 + glutaryl-CoA + NADH | mitochondria | 1.2.4.2 | DLD and OGDH and DLST | 10676873
MAR11513: Acyl Coenzyme A Dehydrogenase for Glutaryl Coenzyme A, Forming Trans-Delta-2-Glutaryl Coenzyme A | FAD + glutaryl-CoA -> FADH2 + Trans-Delta-2-Glutaryl Coenzyme A | mitochondria | - | - | 16573641, 18348873, 16111821
MAR11514: Acyl Coenzyme A Dehydrogenase for Glutaryl Coenzyme A, Forming 3-Hydroxy-Glutaryl Coenzyme A | H2O + Trans-Delta-2-Glutaryl Coenzyme A -> 3-Hydroxy-Glutaryl Coenzyme A | mitochondria | - | - | 16573641, 18348873, 16111821
MAR11515: Formation of 3-Hydroxy-Glutarate | H2O + 3-Hydroxy-Glutaryl Coenzyme A -> CoA + H+ + 3-Hydroxy-Glutarate | mitochondria | - | - | 16573641, 18348873, 16111821
MAR11520: Formation of Glutaconyl Coenzyme A | FAD + glutaryl-CoA -> FADH2 + Glutaconyl Coenzyme A | mitochondria | - | - | 16573641, 18348873, 16111821, 15922108 Closed in the default model.
MAR11521: Formation of Glutaconic Acid | H2O + Glutaconyl Coenzyme A -> CoA + H+ + Glutaconate | mitochondria | - | - | 16573641, 18348873, 16111821, 15922108 Closed in the default model.
MAR04596 | 2-oxoadipate + glutamate <-> AKG + L-2-aminoadipate | cytosol | 2.6.1.39 | AADAT | 8087205
MAR06979 | AKG + N6,N6,N6-trimethyl-L-lysine + O2 -> 3-hydroxy-N6,N6,N6-trimethyl-L-lysine + CO2 + succinate | cytosol | 1.14.11.8 | TMLHE | -
MAR06980 | 3-hydroxy-N6,N6,N6-trimethyl-L-lysine + H+ -> 4-trimethylammoniobutanal + glycine | cytosol | 2.1.2.1 | SHMT2 | -
MAR06981 | 4-trimethylammoniobutanal + H2O + NAD+ -> gamma-butyrobetaine + 2 H+ + NADH | cytosol | 1.2.1.47 | ALDH9A1 | -
MAR06982 | AKG + gamma-butyrobetaine + O2 -> CO2 + L-carnitine + succinate | cytosol | 1.4.11.1 | BBOX1 | - Closed in the default model.
MAR04599 | 2-oxoadipate + H+ + lipoamide -> CO2 + S-glutaryldihydrolipoamide | mitochondria | 1.2.4.2 | OGDH or DHTKD1 or OGDHL | 10676873
MAR06415 | CoA + S-glutaryldihydrolipoamide -> dihydrolipoamide + glutaryl-CoA | mitochondria | 2.3.1.61 | DLST | 9620315
MAR04740 | 1-piperideine-6-carboxylate + H+ + H2O -> 2-aminoadipate 6-semialdehyde | cytosol | 1.14.17.1 | - | 3443096, 3443096, 7759508, 7759508, 9763470, 3443096, 7759508, 3443096, 9763470, 7759508, 3443096, 9763470, 7759508, 9763470, 3443096, 9763470, 7759508, 3443096, 3443096, 9763470, 7759508, 9763470, 7759508, 3443096, 9763470, 7759508, 3443096, 9763470, 7759508, 9763470 Closed in the default model.
MAR04737 | 2-aminoadipate 6-semialdehyde + H2O + NAD+ -> 2 H+ + L-2-aminoadipate + NADH | cytosol | 1.2.1.31 | ALDH7A1 | 2160277
MAR08017 | H2O + lysine + O2 -> 6-amino-2-oxohexanoate + H+ + H2O2 + NH3 | peroxisome | - | - | -
MAR08018 | 6-amino-2-oxohexanoate -> delta1-piperideine-2-carboxylate + H2O | peroxisome | - | - | -
MAR08019 | delta1-piperideine-2-carboxylate + H+ + NADH -> L-pipecolate + NAD+ | peroxisome | - | - | -
MAR08021 | L-pipecolate + O2 -> 1-piperideine-6-carboxylate + H+ + H2O2 | peroxisome | 1.5.3.1, 1.5.3.7 | PIPOX | - Closed in the default model.
MAR08025 | [protein]-L-lysine + SAM -> H+ + histone-N6-methyl-L-lysine + SAH | nucleus | 2.1.1.43 | (KMT2C and KMT2B) or (KMT2C and KMT2D) or KMT2E or SETD1A or SUV39H1 or DOT1L or EZH2 or EZH1 or NSD2 or KMT5B or ASH1L or KMT2A or KMT5C or SETDB2 or SETD1B or SETDB1 or SETD7 or NSD3 or SUV39H2 or NSD1 or SETMAR or EHMT1 or SETD2 or KMT5A or EHMT2 | -
MAR08026 | histone-N6-methyl-L-lysine + SAM -> [protein]-N6,N6-dimethyl-L-lysine + H+ + SAH | nucleus | 2.1.1.43 | (KMT2C and KMT2B) or (KMT2C and KMT2D) or KMT2E or SETD1A or SUV39H1 or DOT1L or EZH2 or EZH1 or NSD2 or KMT5B or ASH1L or KMT2A or KMT5C or SETDB2 or SETD1B or SETDB1 or SETD7 or NSD3 or SUV39H2 or NSD1 or SETMAR or EHMT1 or SETD2 or KMT5A or EHMT2 | -
MAR08027 | [protein]-N6,N6-dimethyl-L-lysine + SAM -> [protein]-N6,N6,N6-trimethyl-L-lysine + H+ + SAH | nucleus | 2.1.1.43 | (KMT2C and KMT2B) or (KMT2C and KMT2D) or KMT2E or SETD1A or SUV39H1 or DOT1L or EZH2 or EZH1 or NSD2 or KMT5B or ASH1L or KMT2A or KMT5C or SETDB2 or SETD1B or SETDB1 or SETD7 or NSD3 or SUV39H2 or NSD1 or SETMAR or EHMT1 or SETD2 or KMT5A or EHMT2 | -
MAR08029 | [protein]-N6,N6,N6-trimethyl-L-lysine + H2O -> H+ + N6,N6,N6-trimethyl-L-lysine + [protein] | endoplasmic reticulum | 3.4.21.89, 3.4.-.- | SPCS1 and SPCS2 and SPCS3 and SEC11A and SEC11C | -
MAR09935: Hydroxylation of 2-Oxoadipate | 2-oxoadipate + H+ + NADH -> NAD+ + 2-Hydroxyadipic Acid | cytosol | 1.1.1.172 | - | 21962087 Closed in the default model.
MAR09952: Hydrolysis of Acetyl-Lysine | H2O + Acetyl-L-Lysine -> acetate + lysine | cytosol | 3.5.1.17 | - | 21962087 Closed in the default model.
MAR06974 | [protein] + lysine -> [protein]-L-lysine + H2O | cytosol | - | - | -
MAR06975 | [protein]-L-lysine + SAM -> [protein]-N6-methyl-L-lysine + H+ + SAH | cytosol | 2.1.1.43 | (KMT2C and KMT2B) or (KMT2C and KMT2D) or KMT2E or SETD1A or SUV39H1 or DOT1L or NSD2 or KMT5B or ASH1L or KMT2A or KMT5C or SETDB2 or SETD1B or SETDB1 or SETD7 or NSD3 or SUV39H2 or NSD1 or SETMAR or EHMT1 or SETD2 or KMT5A or SMYD3 or EHMT2 | -
MAR06976 | [protein]-N6-methyl-L-lysine + SAM -> [protein]-N6,N6-dimethyl-L-lysine + H+ + SAH | cytosol | 2.1.1.43 | (KMT2C and KMT2B) or (KMT2C and KMT2D) or KMT2E or SETD1A or SUV39H1 or DOT1L or NSD2 or KMT5B or ASH1L or KMT2A or KMT5C or SETDB2 or SETD1B or SETDB1 or SETD7 or NSD3 or SUV39H2 or NSD1 or SETMAR or EHMT1 or SETD2 or KMT5A or SMYD3 or EHMT2 | -
MAR06977 | [protein]-N6,N6-dimethyl-L-lysine + SAM -> [protein]-N6,N6,N6-trimethyl-L-lysine + H+ + SAH | cytosol | 2.1.1.43 | (KMT2C and KMT2B) or (KMT2C and KMT2D) or KMT2E or SETD1A or SUV39H1 or DOT1L or NSD2 or KMT5B or ASH1L or KMT2A or KMT5C or SETDB2 or SETD1B or SETDB1 or SETD7 or NSD3 or SUV39H2 or NSD1 or SETMAR or EHMT1 or SETD2 or KMT5A or SMYD3 or EHMT2 | -
MAR06978 | [protein]-N6,N6,N6-trimethyl-L-lysine + H2O -> [protein] + H+ + N6,N6,N6-trimethyl-L-lysine | cytosol | 3.4.21.89, 3.4.-.- | SPCS1 and SPCS2 and SPCS3 and SEC11A and SEC11C | -
MAR09940: Formation of Homocitrulline | carbamoyl-phosphate + lysine <-> H+ + Pi + Homocitrulline | cytosol | 2.1.3.8 | - | 21962087
MAR10358: Acetylation of Lysine | acetyl-CoA + lysine -> CoA + H+ + Acetyl-L-Lysine | mitochondria | - | - | 21962087 Closed in the default model.
MAR04288 | AKG + H+ + lysine + NADPH -> H2O + NADP+ + saccharopine | mitochondria | 1.5.1.8 | AASS | - Closed in the default model.
MAR04667 | H2O + NAD+ + saccharopine -> 2-aminoadipate 6-semialdehyde + glutamate + H+ + NADH | mitochondria | 1.5.1.9 | AASS or SCCPDH | 235294, 4774398 Closed in the default model.
MAR04739 | 2-aminoadipate 6-semialdehyde + H2O + NAD+ -> 2 H+ + L-2-aminoadipate + NADH | mitochondria | 1.2.1.31 | ALDH7A1 | - Closed in the default model.
MAR04597 | 2-oxoadipate + glutamate -> AKG + L-2-aminoadipate | mitochondria | 2.6.1.39 | AADAT | 8087205 Closed in the default model.
MAR04668 | H2O + NADP+ + saccharopine -> 2-aminoadipate 6-semialdehyde + glutamate + H+ + NADPH | mitochondria | 1.5.1.10 | AASS | 2117549 Closed in the default model.